Model Exported from COBRA Toolbox (duartetorreserick/Genome-scale_metabolic_reconstruction): pyruvate fermentation to butanoate
Organism: an organism or community that the file does not name
3 reactions and 6 genes.
The model file names no subsystems; reactions are grouped by the subsystem or pathway that their identifiers have in BiGG, VMH, KEGG or MetaCyc, so a group may be only a fragment of its pathway.

1. (S)-3-Hydroxybutanoyl-CoA hydro-lyase, EC 4.2.1.150
   (S)-3-hydroxybutanoyl-CoA <=> H2O + crotonyl-CoA  (cytosol)
   Genes: G_PHVUL.003G115100 or G_PHVUL.004G164800 or G_PHVUL.003G096500 or G_PHVUL.003G096400

2. RXN-16834, EC 1.3.1.109
   2 NADH + crotonyl-CoA + 2 an oxidized ferredoxin [iron-sulfur] cluster => 2 NAD+ + 2 a reduced ferredoxin [iron-sulfur] cluster + butanoyl-CoA  (cytosol)
   Genes: G_PHVUL.011G139475

3. (S)-3-Hydroxybutanoyl-CoA:NAD+ oxidoreductase, EC 1.1.1.35
   NAD+ + (S)-3-hydroxybutanoyl-CoA <=> H+ + acetoacetyl-CoA + NADH  (cytosol)
   Genes: G_PHVUL.011G160900 or G_PHVUL.004G164800 or G_PHVUL.003G096500 or G_PHVUL.003G096400

Genes: G_PHVUL.003G115100, G_PHVUL.004G164800, G_PHVUL.003G096500, G_PHVUL.003G096400, G_PHVUL.011G139475, G_PHVUL.011G160900